Cardiolipin Biosynthesis CL(15:0/16:0/20:0/i-20:0) (SMP0204758, PW206451)

Organism: Homo sapiens
Category: Metabolic

Summary:
Cardiolipin (CL) is an important component of the inner mitochondrial membrane where it constitutes about 20% of the total lipid composition. It is essential for the optimal function of numerous enzymes that are involved in mitochondrial energy metabolism (Wikipedia). Cardiolipin biosynthesis occurs mainly in the mitochondria, but there also exists an alternative synthesis route for CDP-diacylglycerol that takes place in the endoplasmic reticulum. This second route may supplement this pathway. All membrane-localized enzymes are coloured dark green in the image. First, dihydroxyacetone phosphate (or glycerone phosphate) from glycolysis is used by the cytosolic enzyme glycerol-3-phosphate dehydrogenase [NAD(+)] to synthesize sn-glycerol 3-phosphate. Second, the mitochondrial outer membrane enzyme glycerol-3-phosphate acyltransferase esterifies an acyl-group to the sn-1 position of sn-glycerol 3-phosphate to form 1-acyl-sn-glycerol 3-phosphate (lysophosphatidic acid or LPA). Third, the enzyme 1-acyl-sn-glycerol-3-phosphate acyltransferase converts LPA into phosphatidic acid (PA or 1,2-diacyl-sn-glycerol 3-phosphate) by esterifying an acyl-group to the sn-2 position of the glycerol backbone. PA is then transferred to the inner mitochondrial membrane to continue cardiolipin synthesis. Fourth, magnesium-dependent phosphatidate cytidylyltransferase catalyzes the conversion of PA into CDP-diacylglycerol. Fifth, CDP-diacylglycerol--glycerol-3-phosphate 3-phosphatidyltransferase synthesizes phosphatidylglycerophosphate (PGP). Sixth, phosphatidylglycerophosphatase and protein-tyrosine phosphatase dephosphorylates PGP to form phosphatidylglycerol (PG). Last, cardiolipin synthase catalyzes the synthesis of cardiolipin by transferring a phosphatidyl group from a second CDP-diacylglycerol to PG. It requires a divalent metal cation cofactor.

References:
PMID 16678169, PMID 21173190, PMID 22409430, PMID 18238778, PMID 16460752, PMID 24549054, PMID 7772607, PMID 14702039, PMID 17974005